AGORA2 Roseburia intestinalis XB6B4: Purine synthesis
Organism: Roseburia intestinalis XB6B4
11 reactions and 10 genes.

reaction | equation | compartment | EC | gene rule | PMID
adenylsuccinate lyase | N6-(1,2-Dicarboxyethyl)-AMP <=> AMP + Fumarate | cytosol | 4.3.2.2 | RO1_27520 | -
adenylosuccinate lyase | (S)-2-[5-Amino-1-(5-phospho-D-ribosyl)imidazole-4-carboxamido]succinate <=> 5-Amino-1-(5-Phospho-D-ribosyl)imidazole-4-carboxamide + Fumarate | cytosol | 4.3.2.2 | RO1_27520 | -
Phosphoribosylaminoimidazolecarboxamide Formyltransferase | 10-Formyltetrahydrofolate + 5-Amino-1-(5-Phospho-D-ribosyl)imidazole-4-carboxamide <=> 5-Formamido-1-(5-phospho-D-ribosyl)imidazole-4-carboxamide + 5,6,7,8-Tetrahydrofolate | cytosol | 2.1.2.3 | 718255.3.3429_12.peg | -
IMP Cyclohydrolase | H2O + IMP <=> 5-Formamido-1-(5-phospho-D-ribosyl)imidazole-4-carboxamide | cytosol | 2.1.2.3, 3.5.4.10 | 718255.3.3428.peg or 718255.3.3429_12.peg | -
Glutamine Phosphoribosyldiphosphate Amidotransferase | L-glutamine + H2O + 5-Phospho-alpha-D-ribose 1-diphosphate => L-glutamate + Diphosphate + 5-Phospho-beta-D-ribosylamine | cytosol | 2.4.2.14 | 718255.3.3892.peg | -
phosphoribosylglycinamide synthetase | ATP + Glycine + 5-Phospho-beta-D-ribosylamine => ADP + N1-(5-Phospho-D-ribosyl)glycinamide + H+ + phosphate | cytosol | 6.3.4.13 | 718255.3.2951.peg | -
phosphoribosylglycinamide formyltransferase, irreversible | 10-Formyltetrahydrofolate + N1-(5-Phospho-D-ribosyl)glycinamide => N2-Formyl-N1-(5-phospho-D-ribosyl)glycinamide + H+ + 5,6,7,8-Tetrahydrofolate | cytosol | 2.1.2.2 | 718255.3.2950_3.peg | -
Phosphoribosylformylglycinamidine Synthase | ATP + N2-Formyl-N1-(5-phospho-D-ribosyl)glycinamide + L-glutamine + H2O => ADP + 2-(Formamido)-N1-(5-phospho-D-ribosyl)acetamidine + L-glutamate + H+ + phosphate | cytosol | 6.3.5.3 | 718255.3.3876_5_6.peg or 718255.3.3876_5_6.peg | -
phosphoribosylaminoimidazole synthase | ATP + 2-(Formamido)-N1-(5-phospho-D-ribosyl)acetamidine => ADP + 5-amino-1-(5-phospho-D-ribosyl)imidazole + 2 H+ + phosphate | cytosol | 6.3.3.1 | 718255.3.2949_8.peg | -
Phosphoribosylaminoimidazole carboxylase | 5-amino-1-(5-phospho-D-ribosyl)imidazole + ATP + Bicarbonate => 5-amino-1-(5-phospho-D-ribosyl)imidazole-4-carboxylate + ADP + H+ + phosphate | cytosol | 4.1.1.21 | 718255.3.2948_9.peg | -
phosphoribosylaminoimidazolesuccinocarboxamide synthase | 5-amino-1-(5-phospho-D-ribosyl)imidazole-4-carboxylate + L-aspartate + ATP => (S)-2-[5-Amino-1-(5-phospho-D-ribosyl)imidazole-4-carboxamido]succinate + ADP + H+ + phosphate | cytosol | 6.3.2.6 | 718255.3.3891_10.peg | -

Genes: RO1_27520, 718255.3.3429_12.peg, 718255.3.2948_9.peg, 718255.3.2950_3.peg, 718255.3.3892.peg, 718255.3.3428.peg, 718255.3.2951.peg, 718255.3.2949_8.peg, 718255.3.3891_10.peg, 718255.3.3876_5_6.peg